De Novo Triacylglycerol Biosynthesis TG(16:0/14:0/20:4(8Z,11Z,14Z,17Z)) (SMP0151807)

Organism: Bos taurus
Category: Metabolite Pathway / Metabolic
Propagated by homology from SMP0017630

Reactions among these elements
1. Dihydroxyacetone phosphate + NADH => Glycerol 3-phosphate + NAD; catalysed by Glycerol-3-phosphate dehydrogenase [NAD(+)], cytoplasmic (GPD1)
2. LysoPA(16:0/0:0) + Tetradecanoyl-CoA  => Coenzyme A + PA(16:0/14:0); catalysed by 1-Acyl-sn-glycerol-3-phosphate acyltransferase
3. PA(16:0/14:0) + Water => DG(16:0/14:0/0:0) + Phosphate; catalysed by Phosphatidate phosphatase
4. DG(16:0/14:0/0:0) + Eicosatetraenoyl-CoA => TG(16:0/14:0/20:4(8Z,11Z,14Z,17Z)) + Coenzyme A; catalysed by Diacylglycerol O-acyltransferase

Proteins
Glycerol-3-phosphate dehydrogenase [NAD(+)], cytoplasmic (GPD1, Q5EA88)

Metabolites
Coenzyme A; DG(16:0/14:0/0:0); Dihydroxyacetone phosphate; Eicosatetraenoyl-CoA; Glycerol 3-phosphate; Hydrogen Ion; LysoPA(16:0/0:0); NAD; NADH; PA(16:0/14:0); Phosphate; Tetradecanoyl-CoA ; TG(16:0/14:0/20:4(8Z,11Z,14Z,17Z)); Water

Description
A triglyceride (TG, triacylglycerol, TAG, or triacylglyceride) is an ester derived from glycerol and three fatty acids. Triglycerides are the main constituents of body fat in humans and other animals, as well as vegetable fat. They are also present in the blood to enable the bidirectional transference of adipose fat and blood glucose from the liver, and are a major component of human skin oils. (Wikipedia) De novo biosynthesis of triglycerides is also known as the phosphatidic acid pathway, and it is mainly associated with the liver and adipose tissue. All membrane-localized enzymes are coloured dark green in the image. First, dihydroxyacetone phosphate (or glycerone phosphate) from glycolysis is used by the cytosolic enzyme glycerol-3-phosphate dehydrogenase [NAD(+)] to synthesize sn-glycerol 3-phosphate. Second, the mitochondrial outer membrane enzyme glycerol-3-phosphate acyltransferase esterifies an acyl-group to the sn-1 position of sn-glycerol 3-phosphate to form 1-acyl-sn-glycerol 3-phosphate (lysophosphatidic acid or LPA). The next three steps are localized to the endoplasmic reticulum membrane. The enzyme 1-acyl-sn-glycerol-3-phosphate acyltransferase converts LPA into phosphatidic acid (1,2-diacyl-sn-glycerol 3-phosphate) by esterifying an acyl-group to the sn-2 position of the glycerol backbone. Next, magnesium-dependent phosphatidate phosphatase catalyzes the conversion of phosphatidic acid into diacylglycerol. Last, the enzyme diacylglycerol O-acyltransferase synthesizes triacylglycerol from diacylglycerol and a fatty acyl-CoA.

References
PMID 16305752, PMID 16276094, PMID 11860120, PMID 19393038, PMID 11827942, PMID 12077321